One subsystem of Generated by homology with MetaCyc database (JunGeng/Microbiota-D3), a genome-scale metabolic model of Lachnospiraceae bacterium 1 4 56FAA: 5 reactions and 7 genes.

- glycerol → 3-hydroxypropionaldehyde + H2O in the system. glycerol dehydratase (EC 4.2.1.30), encoded by WP_009267493.1.
- ATP + D-Glucose → ADP + D-glucose-6-phosphate + H+ in the system. glucokinase;alpha-D-glucopyranose 6-kinase;ATP:D-glucose 6-phosphotransferase;hexokinase (EC 2.7.1.1, 2.7.1.2), encoded by WP_009266265.1.
- D-glucose-6-phosphate ⇌ beta-D-fructofuranose 6-phosphate in the system. phosphohexose isomerase;phosphoglucose isomerase;glucose-6-phosphate isomerase;Glucose-6-phosphate isomerase;glucose 6-phosphate isomerase (EC 5.3.1.9), encoded by WP_009267578.1.
- ATP + beta-D-fructofuranose 6-phosphate → ADP + beta-D-fructose 1,6-bisphosphate + H+ in the system. 6-phosphofructokinase;6-phosphofructose kinase (EC 2.7.1.11), encoded by WP_009266900.1 or WP_009268152.1 or WP_009268760.1.
- beta-D-fructose 1,6-bisphosphate ⇌ glycerone phosphate + D-glyceraldehyde 3-phosphate in the system. fructose-bisphosphate aldolase;fructose-1,6-bisphosphate aldolase;D-fructose-1,6-bisphosphate D-glyceraldehyde-3-phosphate-lyase (glycerone-phosphate-forming);fructose bisphosphate aldolase;D-fructose 1,6-bisphosphate aldolase (EC 4.1.2.13), encoded by WP_009266656.1.

Subsystem: 1,3-propanediol biosynthesis (engineered)